AGORA2 Helicobacter pylori Hp H 41: Transport, periplasmatic
Organism: Helicobacter pylori Hp H 41
211 reactions.
Reactions are grouped by the subsystem they have in other AGORA2 strains.

- 7-Aminoclonazepam [extracellular] ⇌ 7-Aminoclonazepam [periplasm]. 7-Aminoclonazepam diffusion extracellular to periplasm, no gene assigned.
- 7-Aminoclonazepam [periplasm] ⇌ 7-Aminoclonazepam [cytoplasm]. 7-Aminoclonazepam transport, reversible, hypothetical reaction, periplasmatic, no gene assigned.
- Acetoacetate [extracellular] ⇌ Acetoacetate [periplasm]. acetoacetate diffusion extracellular to periplasm, no gene assigned.
- Acetoacetate [periplasm] + H+ [periplasm] ⇌ Acetoacetate [cytoplasm] + H+ [cytoplasm]. Acetoacetate Transport via Proton Symport, periplasmatic, no gene assigned.
- Acetate [extracellular] ⇌ Acetate [periplasm]. acetate diffusion extracellular to periplasm, no gene assigned.
- Acetate [periplasm] ⇌ Acetate [cytoplasm]. acetate transporter, periplasmatic, no gene assigned.
- Adenine [extracellular] ⇌ Adenine [periplasm]. Adenine diffusion extracellular to periplasm, no gene assigned.
- Adenosylcobalamin [extracellular] ⇌ Adenosylcobalamin [periplasm]. Adenosylcobalamin diffusion extracellular to periplasm, no gene assigned.
- Adenosylcobalamin [periplasm] + ATP [cytoplasm] + H2O [cytoplasm] → Adenosylcobalamin [cytoplasm] + ADP [cytoplasm] + H+ [cytoplasm] + phosphate [cytoplasm]. Adenosylcobalamin transport via ABC system, periplasmatic, no gene assigned.
- 2-Oxoglutarate [extracellular] ⇌ 2-Oxoglutarate [periplasm]. 2-Oxoglutarate diffusion extracellular to periplasm, no gene assigned.
- 2-Oxoglutarate [periplasm] + H+ [periplasm] ⇌ 2-Oxoglutarate [cytoplasm] + H+ [cytoplasm]. 2-oxoglutarate reversible transport via symport, periplasmatic, no gene assigned.
- L-alanyl-L-aspartate [extracellular] ⇌ L-alanyl-L-aspartate [periplasm]. L-alanyl-L-aspartate diffusion extracellular to periplasm, no gene assigned.
- L-alanyl-L-aspartate [periplasm] + ATP [cytoplasm] + H2O [cytoplasm] → ADP [cytoplasm] + L-alanyl-L-aspartate [cytoplasm] + H+ [cytoplasm] + phosphate [cytoplasm]. L-alanyl-L-aspartate transport via ABC system, periplasmatic, no gene assigned.
- L-alanyl-L-glutamine [extracellular] ⇌ L-alanyl-L-glutamine [periplasm]. L-alanyl-L-glutamine diffusion extracellular to periplasm, no gene assigned.
- L-alanyl-L-glutamine [periplasm] + ATP [cytoplasm] + H2O [cytoplasm] → ADP [cytoplasm] + L-alanyl-L-glutamine [cytoplasm] + H+ [cytoplasm] + phosphate [cytoplasm]. L-alanyl-L-glutamine transport via ABC system, periplasmatic, no gene assigned.
- L-alanyl-L-glutamate [extracellular] ⇌ L-alanyl-L-glutamate [periplasm]. L-alanyl-L-glutamate diffusion extracellular to periplasm, no gene assigned.
- L-alanyl-L-glutamate [periplasm] + ATP [cytoplasm] + H2O [cytoplasm] → ADP [cytoplasm] + L-alanyl-L-glutamate [cytoplasm] + H+ [cytoplasm] + phosphate [cytoplasm]. L-alanyl-L-glutamate transport via ABC system, periplasmatic, no gene assigned.
- L-alanylglycine [extracellular] ⇌ L-alanylglycine [periplasm]. L-alanylglycine diffusion extracellular to periplasm, no gene assigned.
- L-alanylglycine [periplasm] + ATP [cytoplasm] + H2O [cytoplasm] → ADP [cytoplasm] + L-alanylglycine [cytoplasm] + H+ [cytoplasm] + phosphate [cytoplasm]. L-alanylglycine transport via ABC system, periplasmatic, no gene assigned.
- L-alanyl-L-histidine [extracellular] ⇌ L-alanyl-L-histidine [periplasm]. L-alanyl-L-histidine diffusion extracellular to periplasm, no gene assigned.
- L-alanyl-L-histidine [periplasm] + ATP [cytoplasm] + H2O [cytoplasm] → ADP [cytoplasm] + L-alanyl-L-histidine [cytoplasm] + H+ [cytoplasm] + phosphate [cytoplasm]. L-alanyl-L-histidine transport via ABC system, periplasmatic, no gene assigned.
- L-alanyl-L-leucine [extracellular] ⇌ L-alanyl-L-leucine [periplasm]. L-alanyl-L-leucine diffusion extracellular to periplasm, no gene assigned.
- L-alanyl-L-leucine [periplasm] + ATP [cytoplasm] + H2O [cytoplasm] → ADP [cytoplasm] + L-alanyl-L-leucine [cytoplasm] + H+ [cytoplasm] + phosphate [cytoplasm]. L-alanyl-L-leucine transport via ABC system, periplasmatic, no gene assigned.
- L-alanyl-L-threonine [extracellular] ⇌ L-alanyl-L-threonine [periplasm]. L-alanyl-L-threonine diffusion extracellular to periplasm, no gene assigned.
- L-alanyl-L-threonine [periplasm] + ATP [cytoplasm] + H2O [cytoplasm] → ADP [cytoplasm] + L-alanyl-L-threonine [cytoplasm] + H+ [cytoplasm] + phosphate [cytoplasm]. L-alanyl-L-threonine transport via ABC system, periplasmatic, no gene assigned.
- L-alanine [extracellular] ⇌ L-alanine [periplasm]. L-alanine diffusion extracellular to periplasm, no gene assigned.
- L-alanine [periplasm] + H+ [periplasm] ⇌ L-alanine [cytoplasm] + H+ [cytoplasm]. L-Alanine Reversible Transport via Proton Symport, periplasmatic, no gene assigned.
- 7-Amino Nitrozepam [extracellular] ⇌ 7-Amino Nitrozepam [periplasm]. 7-Amino Nitrozepam diffusion extracellular to periplasm, no gene assigned.
- 7-Amino Nitrozepam [periplasm] ⇌ 7-Amino Nitrozepam [cytoplasm]. 7-Amino Nitrozepam transport, reversible, hypothetical reaction, periplasmatic, no gene assigned.
- L-arginine [extracellular] ⇌ L-arginine [periplasm]. L-arginine diffusion extracellular to periplasm, no gene assigned.
- L-arginine [periplasm] + H+ [periplasm] → L-arginine [cytoplasm] + H+ [cytoplasm]. L arginine transport in via proton symport, periplasmatic, no gene assigned.
- L-asparagine [extracellular] ⇌ L-asparagine [periplasm]. L-asparagine diffusion extracellular to periplasm, no gene assigned.
- L-asparagine [periplasm] + H+ [periplasm] ⇌ L-asparagine [cytoplasm] + H+ [cytoplasm]. L-asparagine reversible transport via proton symport, periplasmatic, no gene assigned.
- L-aspartate [extracellular] ⇌ L-aspartate [periplasm]. L-aspartate diffusion extracellular to periplasm, no gene assigned.
- L-aspartate [periplasm] + H+ [periplasm] ⇌ L-aspartate [cytoplasm] + H+ [cytoplasm]. L-aspartate reversible transport via proton symport, periplasmatic, no gene assigned.
- Biotin [extracellular] ⇌ Biotin [periplasm]. Biotin diffusion extracellular to periplasm, no gene assigned.
- Butyrate [extracellular] ⇌ Butyrate [periplasm]. butyrate diffusion extracellular to periplasm, no gene assigned.
- Butyrate [periplasm] + H+ [periplasm] ⇌ Butyrate [cytoplasm] + H+ [cytoplasm]. Butyrate Transport via Proton Symport, Reversible, periplasmatic, no gene assigned.
- Benzamide [periplasm] + H+ [periplasm] ⇌ Benzamide [cytoplasm] + H+ [cytoplasm]. Benzamide transport via proton symport, periplasm, no gene assigned.
- benzoate [cytoplasm] → benzoate [periplasm]. beta-glucuronidase reaction product export Benzoate, periplasmatic, no gene assigned.
- benzoate [extracellular] ⇌ benzoate [periplasm]. benzoate diffusion extracellular to periplasm, no gene assigned.
- chenodeoxycholate [extracellular] ⇌ chenodeoxycholate [periplasm]. chenodeoxycholate diffusion extracellular to periplasm, no gene assigned.
- calcium(2+) [extracellular] ⇌ calcium(2+) [periplasm]. calcium(2+) diffusion extracellular to periplasm (EC 3.6.3.8), no gene assigned.
- calcium(2+) [periplasm] + H+ [cytoplasm] → calcium(2+) [cytoplasm] + H+ [periplasm]. Calcium transport via proton antiport, irreversible, periplasmatic, no gene assigned.
- L-cysteinylglycine [extracellular] ⇌ L-cysteinylglycine [periplasm]. L-cysteinylglycine diffusion extracellular to periplasm, no gene assigned.
- ATP [cytoplasm] + L-cysteinylglycine [periplasm] + H2O [cytoplasm] → ADP [cytoplasm] + L-cysteinylglycine [cytoplasm] + H+ [cytoplasm] + phosphate [cytoplasm]. L-cysteinylglycine transport via ABC system, periplasmatic, no gene assigned.
- Chloramphenicol [extracellular] ⇌ Chloramphenicol [periplasm]. Chloramphenicol diffusion extracellular to periplasm, no gene assigned.
- Chloramphenicol [periplasm] ⇌ Chloramphenicol [cytoplasm]. Chloramphenicol transport, reversible, hypothetical reaction, periplasmatic, no gene assigned.
- Cholate [extracellular] ⇌ Cholate [periplasm]. Cholate diffusion extracellular to periplasm, no gene assigned.
- Chloride [extracellular] ⇌ Chloride [periplasm]. Chloride diffusion extracellular to periplasm, no gene assigned.
- Chloride [periplasm] ⇌ Chloride [cytoplasm]. Major Facilitator(MFS) TCDB:2.A.1.14.6, periplasmatic, no gene assigned.
- CO2 [extracellular] ⇌ CO2 [periplasm]. carbon dioxide diffusion extracellular to periplasm, no gene assigned.
- CO2 [periplasm] ⇌ CO2 [cytoplasm]. CO2 Transporter via Diffusion, periplasmatic, no gene assigned.
- Co2+ [extracellular] ⇌ Co2+ [periplasm]. Co2+ diffusion extracellular to periplasm, no gene assigned.
- Co2+ [cytoplasm] ⇌ Co2+ [periplasm]. cobalt transport in/out via permease (no H+), periplasmatic, no gene assigned.
- Cu2+ [extracellular] ⇌ Cu2+ [periplasm]. Cu2+ diffusion extracellular to periplasm, no gene assigned.
- ATP [cytoplasm] + Cu2+ [periplasm] + H2O [cytoplasm] → ADP [cytoplasm] + Cu2+ [cytoplasm] + H+ [cytoplasm] + phosphate [cytoplasm]. Copper transport via ABC system, periplasmatic, no gene assigned.
- L-cysteine [extracellular] ⇌ L-cysteine [periplasm]. L-cysteine diffusion extracellular to periplasm, no gene assigned.
- L-cysteine [periplasm] + H+ [periplasm] ⇌ L-cysteine [cytoplasm] + H+ [cytoplasm]. L-cysteine reversible transport via proton symport, periplasmatic, no gene assigned.
- Clonazepam [extracellular] ⇌ Clonazepam [periplasm]. Clonazepam diffusion extracellular to periplasm, no gene assigned.
- Clonazepam [periplasm] ⇌ Clonazepam [cytoplasm]. Clonazepam transport, reversible, hypothetical reaction, periplasmatic, no gene assigned.
- deoxycholic acid [extracellular] ⇌ deoxycholic acid [periplasm]. deoxycholic acid diffusion extracellular to periplasm, no gene assigned.
- glycochenodeoxycholate [extracellular] ⇌ glycochenodeoxycholate [periplasm]. glycochenodeoxycholate diffusion extracellular to periplasm, no gene assigned.
- Fe2+ [extracellular] ⇌ Fe2+ [periplasm]. Fe2+ diffusion extracellular to periplasm, no gene assigned.
- ATP [cytoplasm] + Fe2+ [periplasm] + H2O [cytoplasm] → ADP [cytoplasm] + Fe2+ [cytoplasm] + H+ [cytoplasm] + phosphate [cytoplasm]. iron (II) transport via ABC system, periplasmatic, no gene assigned.
- Fe3+ [extracellular] ⇌ Fe3+ [periplasm]. Fe3+ diffusion extracellular to periplasm, no gene assigned.
- ATP [cytoplasm] + Fe3+ [periplasm] + H2O [cytoplasm] → ADP [cytoplasm] + Fe3+ [cytoplasm] + H+ [cytoplasm] + phosphate [cytoplasm]. iron (III) transport via ABC system, periplasmatic (EC 3.6.3.30), no gene assigned.
- Folate [extracellular] ⇌ Folate [periplasm]. Folate diffusion extracellular to periplasm, no gene assigned.
- Folate [periplasm] + H+ [periplasm] ⇌ Folate [cytoplasm] + H+ [cytoplasm]. FOLt, periplasmatic, no gene assigned.
- Fumarate [extracellular] ⇌ Fumarate [periplasm]. Fumarate diffusion extracellular to periplasm, no gene assigned.
- Fumarate [periplasm] + H+ [periplasm] ⇌ Fumarate [cytoplasm] + H+ [cytoplasm]. fumarate reversible transport via symport, periplasmatic, no gene assigned.
- D-Galactose [extracellular] ⇌ D-Galactose [periplasm]. D-Galactose diffusion extracellular to periplasm, no gene assigned.
- D-Galactose [periplasm] + 2 H+ [periplasm] ⇌ D-Galactose [cytoplasm] + 2 H+ [cytoplasm]. D-Galactose Transport via Proton Symport, periplasmatic, no gene assigned.
- glycocholate [extracellular] ⇌ glycocholate [periplasm]. Glycocholate diffusion extracellular to periplasm, no gene assigned.
- D-gluconate [extracellular] ⇌ D-gluconate [periplasm]. D-gluconate diffusion extracellular to periplasm, no gene assigned.
- D-gluconate [periplasm] + H+ [periplasm] ⇌ D-gluconate [cytoplasm] + H+ [cytoplasm]. D-gluconate transport via proton symport, reversible, periplasmatic, no gene assigned.
- D-glucose [extracellular] ⇌ D-glucose [periplasm]. D-glucose diffusion extracellular to periplasm, no gene assigned.
- D-glucose [periplasm] + H+ [periplasm] → D-glucose [cytoplasm] + H+ [cytoplasm]. D-glucose transport in via proton symport, periplasmatic, no gene assigned.
- L-glutamine [extracellular] ⇌ L-glutamine [periplasm]. L-glutamine diffusion extracellular to periplasm, no gene assigned.
- ATP [cytoplasm] + L-glutamine [periplasm] + H2O [cytoplasm] → ADP [cytoplasm] + L-glutamine [cytoplasm] + H+ [cytoplasm] + phosphate [cytoplasm]. L-glutamine transport via ABC system, periplasmatic (EC 3.6.3.21), no gene assigned.
- L-glutamate [extracellular] ⇌ L-glutamate [periplasm]. L-glutamate diffusion extracellular to periplasm, no gene assigned.
- L-glutamate [periplasm] + Sodium [periplasm] ⇌ L-glutamate [cytoplasm] + Sodium [cytoplasm]. Na+/glutamate symport (reversible), periplasmatic, no gene assigned.
- Glycyl-L-asparagine [extracellular] ⇌ Glycyl-L-asparagine [periplasm]. Glycyl-L-asparagine diffusion extracellular to periplasm, no gene assigned.
- ATP [cytoplasm] + Glycyl-L-asparagine [periplasm] + H2O [cytoplasm] → ADP [cytoplasm] + Glycyl-L-asparagine [cytoplasm] + H+ [cytoplasm] + phosphate [cytoplasm]. Glycyl-L-asparagine transport via ABC system, periplasmatic, no gene assigned.
- Glycyl-L-aspartate [extracellular] ⇌ Glycyl-L-aspartate [periplasm]. Glycyl-L-aspartate diffusion extracellular to periplasm, no gene assigned.
- ATP [cytoplasm] + Glycyl-L-aspartate [periplasm] + H2O [cytoplasm] → ADP [cytoplasm] + Glycyl-L-aspartate [cytoplasm] + H+ [cytoplasm] + phosphate [cytoplasm]. Glycyl-L-aspartate transport via ABC system, periplasmatic, no gene assigned.
- glycine betaine [extracellular] ⇌ glycine betaine [periplasm]. glycine betaine diffusion extracellular to periplasm, no gene assigned.
- ATP [cytoplasm] + glycine betaine [periplasm] + H2O [cytoplasm] → ADP [cytoplasm] + glycine betaine [cytoplasm] + H+ [cytoplasm] + phosphate [cytoplasm]. Glycine betaine transport via ABC system, periplasmatic, no gene assigned.
- Gly-Cys [extracellular] ⇌ Gly-Cys [periplasm]. Gly-Cys diffusion extracellular to periplasm, no gene assigned.
- ATP [cytoplasm] + Gly-Cys [periplasm] + H2O [cytoplasm] → ADP [cytoplasm] + Gly-Cys [cytoplasm] + H+ [cytoplasm] + phosphate [cytoplasm]. Gly-Cys ABC transporter, periplasmatic, no gene assigned.
- Glycerol [extracellular] ⇌ Glycerol [periplasm]. Glycerol diffusion extracellular to periplasm, no gene assigned.
- Glycerol [cytoplasm] ⇌ Glycerol [periplasm]. Glycerol Transport via Channel, periplasmatic, no gene assigned.
- Glycyl-L-glutamine [extracellular] ⇌ Glycyl-L-glutamine [periplasm]. Glycyl-L-glutamine diffusion extracellular to periplasm, no gene assigned.
- ATP [cytoplasm] + Glycyl-L-glutamine [periplasm] + H2O [cytoplasm] → ADP [cytoplasm] + Glycyl-L-glutamine [cytoplasm] + H+ [cytoplasm] + phosphate [cytoplasm]. Glycyl-L-glutamine transport via ABC system, periplasmatic, no gene assigned.
- Glycyl-L-glutamate [extracellular] ⇌ Glycyl-L-glutamate [periplasm]. Glycyl-L-glutamate diffusion extracellular to periplasm, no gene assigned.
- ATP [cytoplasm] + Glycyl-L-glutamate [periplasm] + H2O [cytoplasm] → ADP [cytoplasm] + Glycyl-L-glutamate [cytoplasm] + H+ [cytoplasm] + phosphate [cytoplasm]. Glycyl-L-glutamate transport via ABC system, periplasmatic, no gene assigned.
- Glycylleucine [extracellular] ⇌ Glycylleucine [periplasm]. Glycylleucine diffusion extracellular to periplasm, no gene assigned.
- Glycylleucine [periplasm] + H+ [periplasm] → Glycylleucine [cytoplasm] + H+ [cytoplasm]. Transport of Glycylleucine by the Apical Pept1 Amino Acid Transporters, periplasmatic, no gene assigned.
- Glycyl-L-methionine [extracellular] ⇌ Glycyl-L-methionine [periplasm]. Glycyl-L-methionine diffusion extracellular to periplasm, no gene assigned.
- ATP [cytoplasm] + Glycyl-L-methionine [periplasm] + H2O [cytoplasm] → ADP [cytoplasm] + Glycyl-L-methionine [cytoplasm] + H+ [cytoplasm] + phosphate [cytoplasm]. Glycyl-L-methionine transport via ABC system, periplasmatic, no gene assigned.
- Glycylphenylalanine [extracellular] ⇌ Glycylphenylalanine [periplasm]. Glycylphenylalanine diffusion extracellular to periplasm, no gene assigned.
- ATP [cytoplasm] + Glycylphenylalanine [periplasm] + H2O [cytoplasm] → ADP [cytoplasm] + Glycylphenylalanine [cytoplasm] + H+ [cytoplasm] + phosphate [cytoplasm]. Glycyl-L-phenylalanine transport via ABC system, periplasmatic, no gene assigned.
- Glycylproline [extracellular] ⇌ Glycylproline [periplasm]. Glycylproline diffusion extracellular to periplasm, no gene assigned.
- ATP [cytoplasm] + Glycylproline [periplasm] + H2O [cytoplasm] → ADP [cytoplasm] + Glycylproline [cytoplasm] + H+ [cytoplasm] + phosphate [cytoplasm]. Glycyl-L-proline transport via ABC system, periplasmatic, no gene assigned.
- Glycyl-L-tyrosine [extracellular] ⇌ Glycyl-L-tyrosine [periplasm]. Glycyl-L-tyrosine diffusion extracellular to periplasm, no gene assigned.
- ATP [cytoplasm] + Glycyl-L-tyrosine [periplasm] + H2O [cytoplasm] → ADP [cytoplasm] + Glycyl-L-tyrosine [cytoplasm] + H+ [cytoplasm] + phosphate [cytoplasm]. Glycyl-L-tyrosine transport via ABC system, periplasmatic, no gene assigned.
- Glycine [extracellular] ⇌ Glycine [periplasm]. Glycine diffusion extracellular to periplasm, no gene assigned.
- H2O [extracellular] ⇌ H2O [periplasm]. Water diffusion extracellular to periplasm, no gene assigned.
- H2O [periplasm] ⇌ H2O [cytoplasm]. H2O Transport via Diffusion, periplasmatic, no gene assigned.
- Hydrogen sulfide [extracellular] ⇌ Hydrogen sulfide [periplasm]. Hydrogen sulfide diffusion extracellular to periplasm, no gene assigned.
- Hydrogen sulfide [periplasm] ⇌ Hydrogen sulfide [cytoplasm]. h2s transport (diffusion), periplasmatic, no gene assigned.
- L-histidine [extracellular] ⇌ L-histidine [periplasm]. L-histidine diffusion extracellular to periplasm, no gene assigned.
- H+ [periplasm] + L-histidine [periplasm] ⇌ H+ [cytoplasm] + L-histidine [cytoplasm]. L-histidine reversible transport via proton symport, periplasmatic, no gene assigned.
- Hypoxanthine [extracellular] ⇌ Hypoxanthine [periplasm]. Hypoxanthine diffusion extracellular to periplasm, no gene assigned.
- Hypoxanthine [periplasm] ⇌ Hypoxanthine [cytoplasm]. Hypoxanthine Transport, periplasmatic, no gene assigned.
- H+ [extracellular] ⇌ H+ [periplasm]. proton diffusion extracellular to periplasm, no gene assigned.
- L-isoleucine [extracellular] ⇌ L-isoleucine [periplasm]. L-isoleucine diffusion extracellular to periplasm, no gene assigned.
- H+ [periplasm] + L-isoleucine [periplasm] ⇌ H+ [cytoplasm] + L-isoleucine [cytoplasm]. L-isoleucine reversible transport via proton symport, periplasmatic, no gene assigned.
- potassium [extracellular] ⇌ potassium [periplasm]. potassium diffusion extracellular to periplasm, no gene assigned.
- potassium [periplasm] ⇌ potassium [cytoplasm]. potassium transport via uniport reversible (facilitated diffusion), periplasmatic, no gene assigned.
- H+ [periplasm] + potassium [periplasm] + Zinc [cytoplasm] ⇌ H+ [cytoplasm] + potassium [cytoplasm] + Zinc [periplasm]. ZN2t4, periplasmatic, no gene assigned.
- Zinc [extracellular] ⇌ Zinc [periplasm]. Zinc diffusion extracellular to periplasm, no gene assigned.
- L-lactate [extracellular] ⇌ L-lactate [periplasm]. L-lactate diffusion extracellular to periplasm, no gene assigned.
- H+ [periplasm] + L-lactate [periplasm] ⇌ H+ [cytoplasm] + L-lactate [cytoplasm]. L-Lactate Reversible Transport via Proton Symport, periplasmatic, no gene assigned.
- L-leucine [extracellular] ⇌ L-leucine [periplasm]. L-leucine diffusion extracellular to periplasm, no gene assigned.
- H+ [periplasm] + L-leucine [periplasm] ⇌ H+ [cytoplasm] + L-leucine [cytoplasm]. L-leucine reversible transport via proton symport, periplasmatic, no gene assigned.
- L-lysine [extracellular] ⇌ L-lysine [periplasm]. L-lysine diffusion extracellular to periplasm, no gene assigned.
- H+ [periplasm] + L-lysine [cytoplasm] ⇌ H+ [cytoplasm] + L-lysine [periplasm]. L-lysine transport out via proton antiport reversible, periplasmatic, no gene assigned.
- Glycodeoxycholic Acid [extracellular] ⇌ Glycodeoxycholic Acid [periplasm]. Glycodeoxycholic Acid diffusion extracellular to periplasm, no gene assigned.
- L-malate [extracellular] ⇌ L-malate [periplasm]. (S)-malate(2-) diffusion extracellular to periplasm, no gene assigned.
- L-malate [periplasm] + Sodium [periplasm] ⇌ L-malate [cytoplasm] + Sodium [cytoplasm]. na1[c]/malate symporter, periplasmatic, no gene assigned.
- H+ [periplasm] + L-malate [periplasm] ⇌ H+ [cytoplasm] + L-malate [cytoplasm]. L-malate reversible transport via proton symport, periplasmatic, no gene assigned.
- L-methionyl-L-alanine [extracellular] ⇌ L-methionyl-L-alanine [periplasm]. L-methionyl-L-alanine diffusion extracellular to periplasm, no gene assigned.
- ATP [cytoplasm] + H2O [cytoplasm] + L-methionyl-L-alanine [periplasm] → ADP [cytoplasm] + H+ [cytoplasm] + L-methionyl-L-alanine [cytoplasm] + phosphate [cytoplasm]. L-methionyl-L-alanine transport via ABC system, periplasmatic, no gene assigned.
- L-methionine-R-sulfoxide [extracellular] ⇌ L-methionine-R-sulfoxide [periplasm]. L-methionine-R-sulfoxide diffusion extracellular to periplasm, no gene assigned.
- ATP [cytoplasm] + H2O [cytoplasm] + L-methionine-R-sulfoxide [periplasm] → ADP [cytoplasm] + H+ [cytoplasm] + L-methionine-R-sulfoxide [cytoplasm] + phosphate [cytoplasm]. L-methionine R-oxide transport via ABC system, periplasmatic, no gene assigned.
- L-Methionine Sulfoxide [extracellular] ⇌ L-Methionine Sulfoxide [periplasm]. L-Methionine Sulfoxide diffusion extracellular to periplasm, no gene assigned.
- ATP [cytoplasm] + H2O [cytoplasm] + L-Methionine Sulfoxide [periplasm] → ADP [cytoplasm] + H+ [cytoplasm] + L-Methionine Sulfoxide [cytoplasm] + phosphate [cytoplasm]. L-methionine S-oxide transport via ABC system, periplasmatic, no gene assigned.
- D-Methionine [extracellular] ⇌ D-Methionine [periplasm]. D-Methionine diffusion extracellular to periplasm, no gene assigned.
- ATP [cytoplasm] + H2O [cytoplasm] + D-Methionine [periplasm] → ADP [cytoplasm] + H+ [cytoplasm] + D-Methionine [cytoplasm] + phosphate [cytoplasm]. D-methionine transport via ABC system, periplasmatic, no gene assigned.
- L-methionine [extracellular] ⇌ L-methionine [periplasm]. L-methionine diffusion extracellular to periplasm, no gene assigned.
- ATP [cytoplasm] + H2O [cytoplasm] + L-methionine [periplasm] → ADP [cytoplasm] + H+ [cytoplasm] + L-methionine [cytoplasm] + phosphate [cytoplasm]. L-methionine transport via ABC system, periplasmatic, no gene assigned.
- magnesium [extracellular] ⇌ magnesium [periplasm]. magnesium diffusion extracellular to periplasm, no gene assigned.
- ATP [cytoplasm] + H2O [cytoplasm] + magnesium [periplasm] → ADP [cytoplasm] + H+ [cytoplasm] + magnesium [cytoplasm] + phosphate [cytoplasm]. magnesium transport via ABC system, periplasmatic, no gene assigned.
- magnesium [cytoplasm] ⇌ magnesium [periplasm]. magnesium transport in/out via permease (no H+), periplasmatic, no gene assigned.
- Menaquinone 8 [cytoplasm] ⇌ Menaquinone 8 [periplasm]. Menaquinone Secretion/ Uptake (Menaquinone 8), periplasmatic, no gene assigned.
- Menaquinone 8 [extracellular] ⇌ Menaquinone 8 [periplasm]. Menaquinone 8 diffusion extracellular to periplasm, no gene assigned.
- Mn2+ [extracellular] ⇌ Mn2+ [periplasm]. Mn2+ diffusion extracellular to periplasm, no gene assigned.
- H+ [periplasm] + Mn2+ [periplasm] → H+ [cytoplasm] + Mn2+ [cytoplasm]. manganese transport in via proton symport, periplasmatic, no gene assigned.
- Sodium [extracellular] ⇌ Sodium [periplasm]. Sodium diffusion extracellular to periplasm, no gene assigned.
- Nitrite [cytoplasm] → Nitrite [periplasm]. nark, periplasmatic, no gene assigned.
- Nitrite [extracellular] ⇌ Nitrite [periplasm]. Nitrite diffusion extracellular to periplasm, no gene assigned.
- H+ [periplasm] + Sodium [cytoplasm] → H+ [cytoplasm] + Sodium [periplasm]. sodium transport out via proton antiport, periplasmatic, no gene assigned.
- H+ [cytoplasm] + Nicotinamide [cytoplasm] ⇌ H+ [periplasm] + Nicotinamide [periplasm]. Nicotinamide transport by proton symport reversible, periplasmatic, no gene assigned.
- Nicotinamide [extracellular] ⇌ Nicotinamide [periplasm]. Nicotinamide diffusion extracellular to periplasm, no gene assigned.
- Nitrosochloramphenicol [extracellular] ⇌ Nitrosochloramphenicol [periplasm]. Nitrosochloramphenicol diffusion extracellular to periplasm, no gene assigned.
- Nitrosochloramphenicol [periplasm] ⇌ Nitrosochloramphenicol [cytoplasm]. Nitrosochloramphenicol transport, reversible, hypothetical reaction, periplasmatic, no gene assigned.
- Ammonium [periplasm] ⇌ Ammonium [cytoplasm]. Transport of Ammonium ion, periplasmatic, no gene assigned.
- Ammonium [extracellular] ⇌ Ammonium [periplasm]. Ammonium diffusion extracellular to periplasm, no gene assigned.
- nickel [extracellular] ⇌ nickel [periplasm]. nickel diffusion extracellular to periplasm, no gene assigned.
- ATP [cytoplasm] + H2O [cytoplasm] + nickel [periplasm] → ADP [cytoplasm] + H+ [cytoplasm] + nickel [cytoplasm] + phosphate [cytoplasm]. nickel transport via ABC system, periplasmatic, no gene assigned.
- Nitrazepam, Benzalin, Neozepam [extracellular] ⇌ Nitrazepam, Benzalin, Neozepam [periplasm]. Nitrazepam, Benzalin, Neozepam diffusion extracellular to periplasm, no gene assigned.
- Nitrazepam, Benzalin, Neozepam [periplasm] ⇌ Nitrazepam, Benzalin, Neozepam [cytoplasm]. Nitrazepam transport, reversible, hypothetical reaction, periplasmatic, no gene assigned.
- O2 [periplasm] → O2 [cytoplasm]. O2 transport in via diffusion, periplasmatic, no gene assigned.
- O2 [extracellular] ⇌ O2 [periplasm]. O2 diffusion extracellular to periplasm, no gene assigned.
- Protoheme [extracellular] ⇌ Protoheme [periplasm]. Protoheme diffusion extracellular to periplasm, no gene assigned.
- ATP [cytoplasm] + H2O [cytoplasm] + Protoheme [periplasm] → ADP [cytoplasm] + H+ [cytoplasm] + Protoheme [cytoplasm] + phosphate [cytoplasm]. Heme transport via ABC system, periplasmatic, no gene assigned.
- L-phenylalanine [extracellular] ⇌ L-phenylalanine [periplasm]. L-phenylalanine diffusion extracellular to periplasm, no gene assigned.
- H+ [periplasm] + L-phenylalanine [periplasm] ⇌ H+ [cytoplasm] + L-phenylalanine [cytoplasm]. L-phenylalanine reversible transport via proton symport, periplasmatic, no gene assigned.
- Pimelate [extracellular] ⇌ Pimelate [periplasm]. Pimelate diffusion extracellular to periplasm, no gene assigned.
- Pimelate [periplasm] ⇌ Pimelate [cytoplasm]. pimelate transport via diffusion, reversible, periplasmatic, no gene assigned.
- H+ [periplasm] + phosphate [periplasm] ⇌ H+ [cytoplasm] + phosphate [cytoplasm]. Transport of Orthophosphate, periplasmatic, no gene assigned.
- phosphate [extracellular] ⇌ phosphate [periplasm]. hydrogenphosphate diffusion extracellular to periplasm, no gene assigned.
- (R)-Pantothenate [extracellular] ⇌ (R)-Pantothenate [periplasm]. (R)-Pantothenate diffusion extracellular to periplasm, no gene assigned.
- Sodium [periplasm] + (R)-Pantothenate [periplasm] → Sodium [cytoplasm] + (R)-Pantothenate [cytoplasm]. Pantothenate sodium symporter, periplasmatic, no gene assigned.
- H+ [cytoplasm] + Diphosphate [cytoplasm] → H+ [periplasm] + Diphosphate [periplasm]. Diphosphate export via proton symport, periplasmatic, no gene assigned.
- Diphosphate [extracellular] ⇌ Diphosphate [periplasm]. Diphosphate diffusion extracellular to periplasm, no gene assigned.
- L-proline [extracellular] ⇌ L-proline [periplasm]. L-proline diffusion extracellular to periplasm, no gene assigned.
- L-proline [periplasm] ⇌ L-proline [cytoplasm]. Transport of Proline via Pat4, periplasmatic, no gene assigned.
- ATP [cytoplasm] + H2O [cytoplasm] + L-proline [periplasm] → ADP [cytoplasm] + H+ [cytoplasm] + phosphate [cytoplasm] + L-proline [cytoplasm]. L-proline transport via ABC system, periplasmatic, no gene assigned.
- H+ [periplasm] + L-proline [periplasm] → H+ [cytoplasm] + L-proline [cytoplasm]. L proline transport in via proton symport, periplasmatic, no gene assigned.
- Sodium [periplasm] + L-proline [periplasm] → Sodium [cytoplasm] + L-proline [cytoplasm]. Na+/Proline-L Symporter, periplasmatic, no gene assigned.
- Putrescine [extracellular] ⇌ Putrescine [periplasm]. Putrescine diffusion extracellular to periplasm, no gene assigned.
- H+ [periplasm] + Putrescine [periplasm] → H+ [cytoplasm] + Putrescine [cytoplasm]. putrescine transport in via proton symport, periplasmatic, no gene assigned.
- Pyridoxine [extracellular] ⇌ Pyridoxine [periplasm]. Pyridoxine diffusion extracellular to periplasm, no gene assigned.
- ATP [cytoplasm] + H2O [cytoplasm] + Pyridoxine [periplasm] → ADP [cytoplasm] + H+ [cytoplasm] + phosphate [cytoplasm] + Pyridoxine [cytoplasm]. Pyridoxine transport via ECF transporter, periplasmatic, no gene assigned.
- Pyruvate [extracellular] ⇌ Pyruvate [periplasm]. pyruvate diffusion extracellular to periplasm, no gene assigned.
- H+ [periplasm] + Pyruvate [periplasm] ⇌ H+ [cytoplasm] + Pyruvate [cytoplasm]. Transport of Pyruvate Reversible via Proton Symport, periplasmatic, no gene assigned.
- Riboflavin [extracellular] ⇌ Riboflavin [periplasm]. Riboflavin diffusion extracellular to periplasm, no gene assigned.
- H+ [periplasm] + Riboflavin [periplasm] ⇌ H+ [cytoplasm] + Riboflavin [cytoplasm]. riboflavin transport in via proton symport reversible, periplasmatic, no gene assigned.
- L-serine [extracellular] ⇌ L-serine [periplasm]. L-serine diffusion extracellular to periplasm, no gene assigned.
- H+ [periplasm] + L-serine [periplasm] → H+ [cytoplasm] + L-serine [cytoplasm]. Major Facilitator (Mfs) Tcdb:2.A.18.8.1, periplasmatic, no gene assigned.
- L-serine [periplasm] ⇌ L-serine [cytoplasm]. Major Facilitator (Mfs) Tcdb:2.A.1.44.1, periplasmatic, no gene assigned.
- sulfate [extracellular] ⇌ sulfate [periplasm]. sulfate diffusion extracellular to periplasm, no gene assigned.
- H+ [periplasm] + sulfate [periplasm] ⇌ H+ [cytoplasm] + sulfate [cytoplasm]. sulfate transport in via proton symport, periplasmatic, no gene assigned.
- Spermidine [extracellular] ⇌ Spermidine [periplasm]. Spermidine diffusion extracellular to periplasm, no gene assigned.
- ATP [cytoplasm] + H2O [cytoplasm] + Spermidine [periplasm] → ADP [cytoplasm] + H+ [cytoplasm] + phosphate [cytoplasm] + Spermidine [cytoplasm]. spermidine transport via ABC system, periplasmatic (EC 3.6.3.31), no gene assigned.
- Succinate [extracellular] ⇌ Succinate [periplasm]. Succinate diffusion extracellular to periplasm, no gene assigned.
- H+ [periplasm] + Succinate [periplasm] ⇌ H+ [cytoplasm] + Succinate [cytoplasm]. succinate transport via proton symport, periplasmatic, no gene assigned.
- Taurine [extracellular] ⇌ Taurine [periplasm]. Taurine diffusion extracellular to periplasm, no gene assigned.
- taurocholate [extracellular] ⇌ taurocholate [periplasm]. Taurocholate diffusion extracellular to periplasm, no gene assigned.
- taurochenodeoxycholate [extracellular] ⇌ taurochenodeoxycholate [periplasm]. taurochenodeoxycholate diffusion extracellular to periplasm, no gene assigned.
- Taurodeoxycholic acid [extracellular] ⇌ Taurodeoxycholic acid [periplasm]. Taurodeoxycholic acid diffusion extracellular to periplasm, no gene assigned.
- Thiamin [extracellular] ⇌ Thiamin [periplasm]. Thiamin diffusion extracellular to periplasm, no gene assigned.
- H+ [cytoplasm] + Thiamin [periplasm] ⇌ H+ [periplasm] + Thiamin [cytoplasm]. Thiamine Transport in via Proton Antiport, periplasmatic, no gene assigned.
- Thymidine [extracellular] ⇌ Thymidine [periplasm]. Thymidine diffusion extracellular to periplasm, no gene assigned.
- H+ [periplasm] + Thymidine [periplasm] ⇌ H+ [cytoplasm] + Thymidine [cytoplasm]. Thymidine Transport in via Proton Symport Reversible, periplasmatic, no gene assigned.
- Urea [extracellular] ⇌ Urea [periplasm]. Urea diffusion extracellular to periplasm, no gene assigned.
- Urea [periplasm] ⇌ Urea [cytoplasm]. Urea Transport via Facilitate Diffusion, periplasmatic, no gene assigned.
- L-valine [extracellular] ⇌ L-valine [periplasm]. L-valine diffusion extracellular to periplasm, no gene assigned.
- H+ [periplasm] + L-valine [periplasm] ⇌ H+ [cytoplasm] + L-valine [cytoplasm]. L-valine reversible transport via proton symport, periplasmatic, no gene assigned.